Mergem of  translated to metanetx (mergem v1.1.0) (natJimenez/eukaryo_methods): Reactions with no subsystem (part 5 of 20)
Organism: an organism or community that the file does not name
886 reactions and 2881 genes.

327. anspartyl-tRNA(Asn) amidotransferase (MNXR115647)
   L-glutamine + an L-aspartyl-[tRNAAsn] + ATP + H2O => L-glutamate + an L-asparaginyl-[tRNAAsn] + phosphate + ADP + H+  (cytosol)
   Genes: gp_EGW__ZERO____SEVEN____THREE____ONE____THREE______FOUR____SIX______ONE__ or gp_EGV__NINE____SEVEN____NINE____TWO____NINE______FOUR____SIX______ONE__ or gp_EGV__NINE____EIGHT____EIGHT____TWO____THREE______FOUR____SIX______ONE__ or gp_EGW__ZERO____NINE____TWO____FIVE____ONE______FOUR____SIX______ONE__ or gp_EGW__ZERO____FIVE____THREE____ZERO____SIX______FOUR____SIX______ONE__

328. glutamyl-tRNA(Gln) amidotransferase (MNXR115648)
   L-glutamine + an L-glutamyl-[tRNAGln] + ATP + H2O => L-glutamate + an L-glutaminyl-[tRNAGln] + phosphate + ADP + H+  (cytosol)
   Genes: gp_EGW__ZERO____SEVEN____THREE____ONE____THREE______FOUR____SIX______ONE__ or gp_EGV__NINE____SEVEN____NINE____TWO____NINE______FOUR____SIX______ONE__ or gp_EGV__NINE____EIGHT____EIGHT____TWO____THREE______FOUR____SIX______ONE__ or gp_EGW__ZERO____NINE____TWO____FIVE____ONE______FOUR____SIX______ONE__ or gp_EGW__ZERO____FIVE____THREE____ZERO____SIX______FOUR____SIX______ONE__

329. ABC-type zinc transporter (MNXR105281)
   Zn2+ [extracellular] + H2O [cytosol] + ATP [cytosol] => Zn2+ [cytosol] + ADP [cytosol] + phosphate [cytosol] + H+ [cytosol]
   Genes: gp_EGV__NINE____FIVE____EIGHT____SEVEN____TWO______FOUR____SIX______ONE__

330. acylaminoacyl-peptidase (MNXR115667)
   an N-acylated peptide + H2O => an N-acylated amino acid + a peptide  (cytosol)
   Genes: gp_EGW__ZERO____EIGHT____NINE____THREE____FOUR______FOUR____SIX______ONE__

331. acylcarnitine hydrolase (MNXR115668)
   an O-long-chain-acyl-L-carnitine + H2O => L-carnitine + a long-chain fatty acid + H+  (cytosol)
   Genes: gp_EGW__ONE____ONE____TWO____THREE____ZERO______FOUR____SIX______ONE__ or gp_EGW__ONE____ONE____TWO____TWO____NINE______FOUR____SIX______ONE__ or gp_EGW__ONE____FOUR____EIGHT____SIX____TWO______FOUR____SIX______ONE__

332. CARNITINE-O-OCTANOYLTRANSFERASE-RXN (MNXR96425)
   octanoyl-CoA + L-carnitine => O-octanoyl-L-carnitine + coenzyme A  (cytosol)
   Genes: gp_EGW__ZERO____SEVEN____TWO____ONE____ZERO______FOUR____SIX______ONE__

333. RXN-18367 (MNXR96409)
   propanoyl-CoA + L-carnitine => O-propanoyl-L-carnitine + coenzyme A  (cytosol)
   Genes: gp_EGW__ONE____THREE____SEVEN____NINE____THREE______FOUR____SIX______ONE__

334. RXN-18368 (MNXR96414)
   butanoyl-CoA + L-carnitine => O-butanoyl-L-carnitine + coenzyme A  (cytosol)
   Genes: gp_EGW__ONE____THREE____SEVEN____NINE____THREE______FOUR____SIX______ONE__

335. RXN-18369 (MNXR189502)
   hexanoyl-CoA + L-carnitine => O-hexanoyl-L-carnitine + coenzyme A  (cytosol)
   Genes: gp_EGW__ZERO____SEVEN____TWO____ONE____ZERO______FOUR____SIX______ONE__

336. RXN-18370 (MNXR189492)
   myristoyl-CoA + L-carnitine <=> O-myristoyl-L-carnitine + coenzyme A  (cytosol)
   Genes: gp_EGW__ONE____THREE____SEVEN____SEVEN____SEVEN______FOUR____SIX______ONE__ or gp_EGW__ZERO____SIX____NINE____EIGHT____FIVE______FOUR____SIX______ONE__ or gp_EGW__ONE____THREE____SEVEN____SEVEN____EIGHT______FOUR____SIX______ONE__ or gp_EGV__NINE____ONE____SEVEN____FOUR____SIX______FOUR____SIX______ONE__ or gp_EGW__ZERO____SIX____NINE____EIGHT____SEVEN______FOUR____SIX______ONE__ or gp_EGW__ONE____FIVE____TWO____ZERO____TWO______FOUR____SIX______ONE__ or gp_EGW__ONE____TWO____SEVEN____ONE____TWO______FOUR____SIX______ONE__

337. RXN-18371 (MNXR189490)
   decanoyl-CoA + L-carnitine <=> O-decanoyl-L-carnitine + coenzyme A  (cytosol)
   Genes: gp_EGW__ONE____THREE____SEVEN____SEVEN____SEVEN______FOUR____SIX______ONE__ or gp_EGW__ZERO____SIX____NINE____EIGHT____FIVE______FOUR____SIX______ONE__ or gp_EGW__ONE____THREE____SEVEN____SEVEN____EIGHT______FOUR____SIX______ONE__ or gp_EGV__NINE____ONE____SEVEN____FOUR____SIX______FOUR____SIX______ONE__ or gp_EGW__ZERO____SIX____NINE____EIGHT____SEVEN______FOUR____SIX______ONE__ or gp_EGW__ONE____FIVE____TWO____ZERO____TWO______FOUR____SIX______ONE__ or gp_EGW__ONE____TWO____SEVEN____ONE____TWO______FOUR____SIX______ONE__

338. RXN-18372 (MNXR190746)
   stearoyl-CoA + L-carnitine <=> O-stearoyl-L-carnitine + coenzyme A  (cytosol)
   Genes: gp_EGW__ONE____THREE____SEVEN____SEVEN____SEVEN______FOUR____SIX______ONE__ or gp_EGW__ZERO____SIX____NINE____EIGHT____FIVE______FOUR____SIX______ONE__ or gp_EGW__ONE____THREE____SEVEN____SEVEN____EIGHT______FOUR____SIX______ONE__ or gp_EGV__NINE____ONE____SEVEN____FOUR____SIX______FOUR____SIX______ONE__ or gp_EGW__ZERO____SIX____NINE____EIGHT____SEVEN______FOUR____SIX______ONE__ or gp_EGW__ONE____FIVE____TWO____ZERO____TWO______FOUR____SIX______ONE__ or gp_EGW__ONE____TWO____SEVEN____ONE____TWO______FOUR____SIX______ONE__

339. RXN-18373 (MNXR190348)
   lauroyl-CoA + L-carnitine <=> O-lauroyl-L-carnitine + coenzyme A  (cytosol)
   Genes: gp_EGW__ONE____THREE____SEVEN____SEVEN____SEVEN______FOUR____SIX______ONE__ or gp_EGW__ZERO____SIX____NINE____EIGHT____FIVE______FOUR____SIX______ONE__ or gp_EGW__ONE____THREE____SEVEN____SEVEN____EIGHT______FOUR____SIX______ONE__ or gp_EGV__NINE____ONE____SEVEN____FOUR____SIX______FOUR____SIX______ONE__ or gp_EGW__ZERO____SIX____NINE____EIGHT____SEVEN______FOUR____SIX______ONE__ or gp_EGW__ONE____FIVE____TWO____ZERO____TWO______FOUR____SIX______ONE__ or gp_EGW__ONE____TWO____SEVEN____ONE____TWO______FOUR____SIX______ONE__

340. ACYLGLYCEROL-KINASE-RXN (MNXR147794)
   a 1-monoglyceride + ATP <=> a 1-acyl-sn-glycerol 3-phosphate + ADP + H+  (cytosol)
   Genes: gp_EGV__NINE____FOUR____TWO____FOUR____THREE______FOUR____SIX______ONE__

341. acylglycerone-phosphate reductase (MNXR108117)
   1-palmitoylglycerone 3-phosphate + NADPH + H+ => 1-palmitoyl-sn-glycerol 3-phosphate + NADP+  (cytosol)
   Genes: gp_EGW__ZERO____ONE____TWO____EIGHT____ZERO______FOUR____SIX______ONE__

342. ACYLPYRUVATE-HYDROLASE-RXN (MNXR146958)
   a 3-acylpyruvate + H2O => a carboxylate + pyruvate + H+  (cytosol)
   Genes: gp_EGW__ZERO____FOUR____FOUR____THREE____THREE______FOUR____SIX______ONE__

343. adenylate cyclase (MNXR95444)
   ATP => cyclic-AMP + diphosphate  (cytosol)
   Genes: gp_EGW__ZERO____TWO____ZERO____SIX____EIGHT______FOUR____SIX______ONE__ or gp_EGV__NINE____FIVE____EIGHT____THREE____ZERO______FOUR____SIX______ONE__ or gp_EGW__ONE____TWO____SIX____THREE____EIGHT______FOUR____SIX______ONE__ or gp_EGW__ONE____FIVE____THREE____ONE____SEVEN______FOUR____SIX______ONE__ or gp_EGV__NINE____FIVE____EIGHT____TWO____NINE______FOUR____SIX______ONE__ or gp_EGV__NINE____SIX____FOUR____ONE____TWO______FOUR____SIX______ONE__ or gp_EGW__ZERO____EIGHT____SEVEN____EIGHT____EIGHT______FOUR____SIX______ONE__ or gp_EGW__ONE____ONE____SIX____SEVEN____THREE______FOUR____SIX______ONE__ or gp_EGW__ZERO____FIVE____SIX____ZERO____SEVEN______FOUR____SIX______ONE__ or gp_EGV__NINE____ONE____FOUR____EIGHT____FOUR______FOUR____SIX______ONE__ or gp_EGW__ONE____ZERO____FOUR____ZERO____SEVEN______FOUR____SIX______ONE__ or gp_EGW__ZERO____THREE____ZERO____SEVEN____ONE______FOUR____SIX______ONE__ or gp_EGW__ONE____ZERO____NINE____TWO____FOUR______FOUR____SIX______ONE__ or gp_EGW__ZERO____SIX____FIVE____SEVEN____SEVEN______FOUR____SIX______ONE__ or gp_EGW__ONE____ONE____FIVE____FOUR____ZERO______FOUR____SIX______ONE__ or gp_EGW__ONE____ZERO____ONE____EIGHT____ZERO______FOUR____SIX______ONE__

344. 3',5'-cyclic-AMP phosphodiesterase (MNXR95886)
   cyclic-AMP + H2O => H+ + AMP  (cytosol)
   Genes: gp_EGV__NINE____SIX____ONE____NINE____FIVE______FOUR____SIX______ONE__ or gp_EGV__NINE____NINE____THREE____ONE____ZERO______FOUR____SIX______ONE__ or gp_EGW__ZERO____ZERO____FIVE____SEVEN____FOUR______FOUR____SIX______ONE__ or gp_EGV__NINE____SEVEN____FOUR____FOUR____NINE______FOUR____SIX______ONE__ or gp_EGV__NINE____TWO____ZERO____FIVE____ONE______FOUR____SIX______ONE__ or gp_EGW__ZERO____NINE____NINE____SIX____NINE______FOUR____SIX______ONE__ or gp_EGV__NINE____SEVEN____TWO____EIGHT____FIVE______FOUR____SIX______ONE__ or gp_EGW__ZERO____EIGHT____FIVE____NINE____NINE______FOUR____SIX______ONE__ or gp_EGW__ZERO____THREE____ZERO____NINE____EIGHT______FOUR____SIX______ONE__ or gp_EGV__NINE____NINE____ZERO____SIX____ZERO______FOUR____SIX______ONE__ or gp_EGW__ZERO____FOUR____EIGHT____ZERO____FOUR______FOUR____SIX______ONE__ or gp_EGV__NINE____SIX____ONE____ZERO____THREE______FOUR____SIX______ONE__ or gp_EGW__ZERO____NINE____FIVE____TWO____TWO______FOUR____SIX______ONE__ or gp_EGW__ZERO____FOUR____TWO____THREE____ZERO______FOUR____SIX______ONE__ or gp_EGW__ZERO____FIVE____ONE____EIGHT____FIVE______FOUR____SIX______ONE__ or gp_EGW__ZERO____FIVE____ONE____FIVE____THREE______FOUR____SIX______ONE__ or gp_EGV__NINE____ONE____SIX____THREE____ONE______FOUR____SIX______ONE__ or gp_EGW__ZERO____TWO____FIVE____ZERO____EIGHT______FOUR____SIX______ONE__

345. adenylylsulfatase (MNXR106564)
   adenosine 5'-phosphosulfate + H2O => 2 H+ + sulfate + AMP  (cytosol)
   Genes: gp_EGW__ONE____ONE____ONE____TWO____SIX______FOUR____SIX______ONE__

346. adenosine-phosphate deaminase (MNXR146858)
   ADP + H2O + H+ <=> IDP + ammonium  (cytosol)
   Genes: gp_EGW__ONE____ZERO____ZERO____ONE____SEVEN______FOUR____SIX______ONE__ or gp_EGW__ZERO____EIGHT____SEVEN____TWO____SIX______FOUR____SIX______ONE__ or gp_EGV__NINE____SEVEN____ZERO____ZERO____FIVE______FOUR____SIX______ONE__

347. alkaline phosphatase (MNXR147002~)
   a phosphate monoester + H2O => an alcohol + phosphate  (cytosol)
   Genes: gp_EGW__ZERO____NINE____ZERO____TWO____ONE______FOUR____SIX______ONE__ or gp_EGW__ZERO____NINE____ZERO____TWO____FOUR______FOUR____SIX______ONE__ or gp_EGW__ZERO____NINE____ZERO____TWO____ZERO______FOUR____SIX______ONE__ or gp_EGW__ZERO____NINE____ZERO____TWO____THREE______FOUR____SIX______ONE__ or gp_EGW__ZERO____FOUR____FOUR____FIVE____FIVE______FOUR____SIX______ONE__ or gp_EGW__ONE____TWO____TWO____ZERO____TWO______FOUR____SIX______ONE__ or gp_EGW__ZERO____NINE____ZERO____TWO____TWO______FOUR____SIX______ONE__

348. alpha-amino-acid esterase (MNXR148595)
   H2O + an α amino acid ester => an alcohol + an α amino acid + H+  (cytosol)
   Genes: gp_EGW__ONE____FIVE____ONE____THREE____NINE______FOUR____SIX______ONE__

349. α-amylase (ALPHA-AMYL-RXN)
   H2O =>  (cytosol)
   Genes: gp_EGV__NINE____SIX____SIX____ZERO____NINE______FOUR____SIX______ONE__ or gp_EGV__NINE____SIX____SIX____ZERO____EIGHT______FOUR____SIX______ONE__

350. α fucosidase (MNXR148049)
   α-L-fucoside + H2O => an alcohol + L-fucopyranose  (cytosol)
   Genes: gp_EGW__ZERO____FOUR____SEVEN____SEVEN____FIVE______FOUR____SIX______ONE__

351. indolethylamine N-methyltransferase (MNXR147840)
   S-adenosyl-L-methionine + an amine => S-adenosyl-L-homocysteine + a methylated amine  (cytosol)
   Genes: gp_EGV__NINE____THREE____TWO____SIX____FIVE______FOUR____SIX______ONE__ or gp_EGW__ZERO____FIVE____ONE____NINE____FOUR______FOUR____SIX______ONE__

352. aminoacylase (MNXR115699)
   an N-acylated aliphatic-L-amino acid + H2O => a carboxylate + an aliphatic L-amino acid  (cytosol)
   Genes: gp_EGW__ONE____TWO____THREE____SIX____FIVE______FOUR____SIX______ONE__ or gp_EGW__ZERO____ZERO____NINE____FIVE____ZERO______FOUR____SIX______ONE__ or gp_EGW__ONE____ZERO____FOUR____FOUR____THREE______FOUR____SIX______ONE__ or gp_EGV__NINE____FOUR____TWO____ZERO____FOUR______FOUR____SIX______ONE__ or gp_EGW__ZERO____EIGHT____EIGHT____SEVEN____FOUR______FOUR____SIX______ONE__

353. peptidyl-tRNA hydrolase (MNXR115700)
   H2O + an N-modified aminoacyl-[tRNA] => an uncharged tRNA + an N-modified amino acid + H+  (cytosol)
   Genes: gp_EGV__NINE____SIX____SIX____THREE____TWO______FOUR____SIX______ONE__ or gp_EGW__ONE____FOUR____NINE____FIVE____ONE______FOUR____SIX______ONE__ or gp_EGW__ZERO____SEVEN____SIX____EIGHT____ZERO______FOUR____SIX______ONE__ or gp_EGV__NINE____TWO____THREE____SIX____SIX______FOUR____SIX______ONE__

354. ATP phosphohydrolase (MNXR96128)
   ATP + 2 H2O => AMP + 2 phosphate + 2 H+  (cytosol)
   Genes: gp_EGW__ZERO____SEVEN____TWO____EIGHT____TWO______FOUR____SIX______ONE__ or gp_EGW__ZERO____SEVEN____TWO____EIGHT____ONE______FOUR____SIX______ONE__ or gp_EGV__NINE____SEVEN____EIGHT____SEVEN____SEVEN______FOUR____SIX______ONE__ or gp_EGV__NINE____NINE____TWO____FIVE____FOUR______FOUR____SIX______ONE__ or gp_EGW__ONE____ONE____SIX____ONE____EIGHT______FOUR____SIX______ONE__ or gp_EGV__NINE____NINE____TWO____FIVE____FIVE______FOUR____SIX______ONE__ or gp_EGW__ONE____FOUR____FOUR____EIGHT____THREE______FOUR____SIX______ONE__ or gp_EGV__NINE____SEVEN____FOUR____ONE____NINE______FOUR____SIX______ONE__

355. arachidonate (12S)-lipoxygenase (MNXR95777)
   arachidonate + oxygen => (12S)-HPETE  (cytosol)
   Genes: gp_EGV__NINE____THREE____NINE____TWO____FIVE______FOUR____SIX______ONE__ or gp_EGV__NINE____THREE____NINE____TWO____FOUR______FOUR____SIX______ONE__

356. RXN-14948 (MNXR119028)
   (12S)-HPETE => (5Z,9E,14Z)-(8R,11S,12S)-11,12-epoxy-8-hydroxyicosa-5,9,14-trienoate  (cytosol)
   Genes: gp_EGV__NINE____THREE____EIGHT____SEVEN____TWO______FOUR____SIX______ONE__ or gp_EGV__NINE____THREE____EIGHT____SEVEN____THREE______FOUR____SIX______ONE__

357. phospholipid-hydroperoxide glutathione peroxidase GPX4 (MNXR164916)
   (12S)-HPETE + a reduced unknown electron carrier => (12S)-hydroxyarachidonate + H2O + an oxidized unknown electron carrier  (cytosol)
   Genes: gp_EGV__NINE____NINE____FOUR____EIGHT____FOUR______FOUR____SIX______ONE__ or gp_EGW__ZERO____SEVEN____SIX____ZERO____FOUR______FOUR____SIX______ONE__ or gp_EGW__ONE____ONE____ONE____SIX____NINE______FOUR____SIX______ONE__ or gp_EGW__ZERO____SEVEN____SIX____ZERO____THREE______FOUR____SIX______ONE__

358. 2-HYDROXYGLUTARATE-DEHYDROGENASE-RXN (MNXR115023)
   (S)-2-hydroxyglutarate + an oxidized unknown electron carrier <=> 2-oxoglutarate + a reduced unknown electron carrier  (cytosol)
   Genes: gp_EGW__ONE____FOUR____FOUR____TWO____THREE______FOUR____SIX______ONE__ or gp_EGW__ONE____FOUR____FOUR____TWO____TWO______FOUR____SIX______ONE__

359. cholesterol 25 monooxygenase (MNXR114950)
   cholesterol + a reduced unknown electron carrier + oxygen => 25-hydroxycholesterol + an oxidized unknown electron carrier + H2O  (cytosol)
   Genes: gp_EGV__NINE____ONE____NINE____THREE____FOUR______FOUR____SIX______ONE__

360. 3-oxo-5-beta-steroid 4-dehydrogenase (MNXR115236)
   a 3-oxo-5-β-steroid + an oxidized unknown electron carrier <=> a 3-oxo-Δ4-steroid + a reduced unknown electron carrier  (cytosol)
   Genes: gp_EGV__NINE____NINE____ZERO____FOUR____FIVE______FOUR____SIX______ONE__

361. all-trans-retinol 13,14-reductase (MNXR114978)
   all-trans-retinol + a reduced unknown electron carrier => all-trans-13,14-dihydroretinol + an oxidized unknown electron carrier  (cytosol)
   Genes: gp_EGV__NINE____THREE____ONE____NINE____NINE______FOUR____SIX______ONE__

362. (R)-2-hydroxyglutarate dehydrogenase (MNXR119021)
   (R)-2-hydroxyglutarate + an oxidized unknown electron carrier => 2-oxoglutarate + a reduced unknown electron carrier  (cytosol)
   Genes: gp_EGV__NINE____FIVE____THREE____THREE____NINE______FOUR____SIX______ONE__ or gp_EGV__NINE____FOUR____SEVEN____ONE____FOUR______FOUR____SIX______ONE__ or gp_EGW__ONE____THREE____FIVE____THREE____SIX______FOUR____SIX______ONE__ or gp_EGW__ZERO____FIVE____THREE____NINE____SIX______FOUR____SIX______ONE__

363. RXN-14531 (MNXR118751)
   2 S-adenosyl-L-methionine + an N6-L-threonylcarbamoyladenine37 in tRNA + a sulfurated + a reduced unknown electron carrier => a 2-methylsulfanyl-N6-L-threonylcarbamoyladenine37 in tRNA + S-adenosyl-L-homocysteine + an unsulfurated + 5'-deoxyadenosine + L-methionine + an oxidized unknown electron carrier + 2 H+  (cytosol)
   Genes: gp_EGV__NINE____NINE____TWO____TWO____SIX______FOUR____SIX______ONE__ or gp_EGV__NINE____NINE____TWO____TWO____FIVE______FOUR____SIX______ONE__

364. cysteine desulfurase (MNXR117647)
   L-cysteine + an unsulfurated => L-alanine + a sulfurated  (cytosol)
   Genes: gp_EGW__ZERO____TWO____SEVEN____EIGHT____TWO______FOUR____SIX______ONE__

365. RXN0-6359 (MNXR140940)
   a sulfurated + hydrogen cyanide => an unsulfurated + thiocyanate + H+  (cytosol)
   Genes: gp_EGW__ONE____TWO____SEVEN____FOUR____ZERO______FOUR____SIX______ONE__ or gp_EGW__ONE____TWO____SEVEN____FOUR____ONE______FOUR____SIX______ONE__

366. cysteine desulfurase (MNXR164558)
   L-cysteine + a carboxy-adenylated-[ThiS sulfur-carrier protein] + a reduced unknown electron carrier => a thiocarboxy-[ThiS-Protein] + L-alanine + AMP + an oxidized unknown electron carrier + 2 H+  (cytosol)
   Genes: gp_EGW__ZERO____TWO____SEVEN____EIGHT____TWO______FOUR____SIX______ONE__

367. phospholipid-hydroperoxide glutathione peroxidase GPX4 (MNXR164917)
   (5S)-HPETE + a reduced unknown electron carrier => (5S)-hydroxyarachidonate + H2O + an oxidized unknown electron carrier  (cytosol)
   Genes: gp_EGV__NINE____NINE____FOUR____EIGHT____FOUR______FOUR____SIX______ONE__ or gp_EGW__ZERO____SEVEN____SIX____ZERO____FOUR______FOUR____SIX______ONE__ or gp_EGW__ONE____ONE____ONE____SIX____NINE______FOUR____SIX______ONE__ or gp_EGW__ZERO____SEVEN____SIX____ZERO____THREE______FOUR____SIX______ONE__

368. selenate reductase (MNXR123133)
   selenate + a reduced unknown electron carrier => selenite + H2O + an oxidized unknown electron carrier  (cytosol)
   Genes: gp_EGW__ZERO____NINE____SIX____NINE____ONE______FOUR____SIX______ONE__

369. selenocysteine lyase (MNXR123878)
   L-selenocysteine + a reduced unknown electron carrier => selenide + an oxidized unknown electron carrier + 2 H+ + L-alanine  (cytosol)
   Genes: gp_EGV__NINE____ONE____TWO____NINE____EIGHT______FOUR____SIX______ONE__ or gp_EGW__ONE____ZERO____NINE____THREE____NINE______FOUR____SIX______ONE__

370. 1.14.11.18-RXN (MNXR102651)
   phytanoyl-CoA + 2-oxoglutarate + oxygen => 2-hydroxyphytanoyl-CoA + succinate + CO2  (cytosol)
   Genes: gp_EGV__NINE____FIVE____FOUR____THREE____NINE______FOUR____SIX______ONE__ or gp_EGW__ONE____FOUR____ONE____SIX____TWO______FOUR____SIX______ONE__

371. HYDROXYACID-OXOACID-TRANSHYDROGENASE-RXN (MNXR108031)
   (S)-3-hydroxybutanoate + 2-oxoglutarate <=> (R)-2-hydroxyglutarate + acetoacetate  (cytosol)
   Genes: gp_EGW__ZERO____FOUR____ONE____NINE____SEVEN______FOUR____SIX______ONE__

372. hypoxia-inducible factor-proline dioxygenase (MNXR114916~)
   a [hypoxia inducible factor (HIF) α subunit]-L-proline + 2-oxoglutarate + oxygen => a [hypoxia inducible factor (HIF) α subunit]-trans 4-hyroxy-L-proline + succinate + CO2  (cytosol)
   Genes: gp_EGW__ONE____FOUR____NINE____THREE____ONE______FOUR____SIX______ONE__ or gp_EGW__ZERO____ONE____ONE____NINE____SEVEN______FOUR____SIX______ONE__ or gp_EGW__ZERO____THREE____THREE____FOUR____SEVEN______FOUR____SIX______ONE__

373. hypoxia-inducible factor-asparagine dioxygenase (MNXR116853)
   a [hypoxia inducible factor (HIF) α subunit]-L-asparagine + 2-oxoglutarate + oxygen => a [hypoxia inducible factor (HIF) α subunit]-(3S)-hydroxy-L-asparagine + succinate + CO2  (cytosol)
   Genes: gp_EGW__ZERO____THREE____EIGHT____EIGHT____ONE______FOUR____SIX______ONE__

374. oxidative DNA demethylase (MNXR117495)
   a methylated nucleobase within DNA + oxygen + 2-oxoglutarate => a nucleobase within DNA + CO2 + formaldehyde + succinate  (cytosol)
   Genes: gp_EGV__NINE____ONE____SIX____SIX____THREE______FOUR____SIX______ONE__ or gp_EGV__NINE____THREE____SEVEN____NINE____THREE______FOUR____SIX______ONE__ or gp_EGV__NINE____TWO____ZERO____ONE____ZERO______FOUR____SIX______ONE__ or gp_EGW__ONE____THREE____EIGHT____NINE____EIGHT______FOUR____SIX______ONE__ or gp_EGV__NINE____THREE____SEVEN____NINE____FOUR______FOUR____SIX______ONE__ or gp_EGW__ONE____ZERO____SIX____TWO____THREE______FOUR____SIX______ONE__ or gp_EGW__ONE____FOUR____SEVEN____FIVE____ZERO______FOUR____SIX______ONE__ or gp_EGW__ZERO____ONE____EIGHT____FOUR____SEVEN______FOUR____SIX______ONE__ or gp_EGW__ZERO____NINE____NINE____FIVE____EIGHT______FOUR____SIX______ONE__ or gp_EGW__ONE____ZERO____ZERO____ONE____FOUR______FOUR____SIX______ONE__

375. [histone H3]-N6,N6-dimethyl-L-lysine-36 demethylase (MNXR117940)
   a [protein] N6,N6-dimethyl-L-lysine + 2 2-oxoglutarate + 2 oxygen + H+ => a [protein]-L-lysine + 2 succinate + 2 formaldehyde + 2 CO2  (cytosol)
   Genes: gp_EGV__NINE____EIGHT____SEVEN____SEVEN____EIGHT______FOUR____SIX______ONE__ or gp_EGW__ONE____TWO____THREE____NINE____FOUR______FOUR____SIX______ONE__ or gp_EGW__ZERO____THREE____TWO____THREE____FIVE______FOUR____SIX______ONE__ or gp_EGW__ONE____THREE____EIGHT____ONE____SIX______FOUR____SIX______ONE__ or gp_EGW__ONE____TWO____THREE____NINE____THREE______FOUR____SIX______ONE__ or gp_EGW__ZERO____TWO____THREE____TWO____EIGHT______FOUR____SIX______ONE__ or gp_EGW__ZERO____TWO____THREE____TWO____SEVEN______FOUR____SIX______ONE__ or gp_EGV__NINE____FIVE____FIVE____SEVEN____EIGHT______FOUR____SIX______ONE__ or gp_EGW__ZERO____ONE____SIX____TWO____SEVEN______FOUR____SIX______ONE__ or gp_EGW__ZERO____EIGHT____THREE____ONE____THREE______FOUR____SIX______ONE__ or gp_EGW__ZERO____SEVEN____FOUR____SIX____ONE______FOUR____SIX______ONE__

376. fibrin-glutamine γ-glutamyltransferase (MNXR115081)
   a [protein]-L-lysine + a [protein]-L-glutamine => a protein with an N6-(γ-glutamyl)-L-lysine crosslink + ammonium  (cytosol)
   Genes: gp_EGV__NINE____SEVEN____TWO____ONE____SEVEN______FOUR____SIX______ONE__ or gp_EGW__ZERO____SIX____TWO____FIVE____EIGHT______FOUR____SIX______ONE__ or gp_EGV__NINE____TWO____FOUR____FOUR____SEVEN______FOUR____SIX______ONE__ or gp_EGV__NINE____EIGHT____TWO____THREE____THREE______FOUR____SIX______ONE__ or gp_EGV__NINE____SEVEN____TWO____ONE____EIGHT______FOUR____SIX______ONE__ or gp_EGW__ONE____ONE____TWO____SEVEN____NINE______FOUR____SIX______ONE__ or gp_EGV__NINE____TWO____FOUR____FOUR____SIX______FOUR____SIX______ONE__ or gp_EGV__NINE____SEVEN____NINE____NINE____TWO______FOUR____SIX______ONE__ or gp_EGV__NINE____SEVEN____TWO____ONE____NINE______FOUR____SIX______ONE__ or gp_EGV__NINE____SEVEN____TWO____ZERO____SIX______FOUR____SIX______ONE__

377. protein-lysine 6-oxidase (MNXR148618)
   a [protein]-L-lysine + oxygen + H2O => a [protein]-(S)-2-amino-6-oxohexanoate + ammonium + hydrogen peroxide  (cytosol)
   Genes: gp_EGV__NINE____NINE____TWO____NINE____NINE______FOUR____SIX______ONE__ or gp_EGW__ONE____ONE____SEVEN____NINE____ZERO______FOUR____SIX______ONE__ or gp_EGV__NINE____ONE____NINE____SEVEN____FOUR______FOUR____SIX______ONE__ or gp_EGW__ONE____FOUR____SEVEN____TWO____ZERO______FOUR____SIX______ONE__

378. RXN-16302 (MNXR119999)
   an [E1 ubiquitin-activating enzyme]-S-ubiquitinyl-L-cysteine + a [protein]-L-lysine <=> an [E1 ubiquitin-activating enzyme]-L-cysteine + a [protein]-N6-monoubiquitinyl-L-lysine + H+  (cytosol)
   Genes: gp_EGW__ZERO____FOUR____SIX____NINE____TWO______FOUR____SIX______ONE__

379. RXN-15565 (MNXR119453)
   an [E1 ubiquitin-activating enzyme]-S-ubiquitinyl-L-cysteine + an N-terminal amino acyl-[protein] <=> an N-terminal-monoubiquitinyl-[protein] + an [E1 ubiquitin-activating enzyme]-L-cysteine + H+  (cytosol)
   Genes: gp_EGV__NINE____FOUR____NINE____ONE____SEVEN______FOUR____SIX______ONE__

380. deubiquitinase (MNXR115464)
   a [protein]-N6-monoubiquitinyl-L-lysine + H2O => a [protein]-L-lysine + a [ubiquitin] C-terminal glycine  (cytosol)
   Genes: gp_EGW__ONE____ZERO____FOUR____EIGHT____FOUR______FOUR____SIX______ONE__ or gp_EGW__ZERO____SEVEN____ONE____SIX____ZERO______FOUR____SIX______ONE__ or gp_EGV__NINE____FOUR____NINE____THREE____ONE______FOUR____SIX______ONE__ or gp_EGW__ONE____THREE____THREE____SIX____SIX______FOUR____SIX______ONE__ or gp_EGW__ONE____FIVE____ONE____TWO____ZERO______FOUR____SIX______ONE__ or gp_EGW__ZERO____EIGHT____NINE____FIVE____EIGHT______FOUR____SIX______ONE__ or gp_EGV__NINE____ONE____NINE____THREE____ZERO______FOUR____SIX______ONE__ or gp_EGV__NINE____SIX____EIGHT____NINE____FIVE______FOUR____SIX______ONE__ or gp_EGV__NINE____THREE____FIVE____EIGHT____FOUR______FOUR____SIX______ONE__ or gp_EGW__ZERO____NINE____ONE____FOUR____TWO______FOUR____SIX______ONE__ or gp_EGV__NINE____THREE____ONE____EIGHT____EIGHT______FOUR____SIX______ONE__ or gp_EGW__ZERO____EIGHT____NINE____FOUR____THREE______FOUR____SIX______ONE__ or gp_EGW__ZERO____ONE____ZERO____TWO____NINE______FOUR____SIX______ONE__ or gp_EGW__ONE____ONE____SIX____ONE____THREE______FOUR____SIX______ONE__ or gp_EGV__NINE____TWO____EIGHT____THREE____FIVE______FOUR____SIX______ONE__ or gp_EGW__ONE____THREE____SIX____FIVE____NINE______FOUR____SIX______ONE__ or gp_EGW__ZERO____SIX____ZERO____EIGHT____ZERO______FOUR____SIX______ONE__ or gp_EGV__NINE____ONE____SIX____SIX____ONE______FOUR____SIX______ONE__ or gp_EGW__ONE____FOUR____TWO____FIVE____FOUR______FOUR____SIX______ONE__ or gp_EGV__NINE____THREE____THREE____SEVEN____SEVEN______FOUR____SIX______ONE__ or gp_EGW__ONE____FOUR____NINE____NINE____FIVE______FOUR____SIX______ONE__ or gp_EGV__NINE____ONE____SEVEN____ONE____SEVEN______FOUR____SIX______ONE__ or gp_EGW__ZERO____FOUR____NINE____ONE____SEVEN______FOUR____SIX______ONE__ or gp_EGW__ZERO____NINE____EIGHT____NINE____EIGHT______FOUR____SIX______ONE__ or gp_EGW__ZERO____FOUR____SIX____FIVE____TWO______FOUR____SIX______ONE__ or gp_EGV__NINE____FOUR____ONE____ONE____SIX______FOUR____SIX______ONE__ or gp_EGW__ONE____FOUR____SEVEN____NINE____EIGHT______FOUR____SIX______ONE__ or gp_EGV__NINE____THREE____EIGHT____NINE____TWO______FOUR____SIX______ONE__ or gp_EGW__ZERO____FOUR____TWO____ONE____THREE______FOUR____SIX______ONE__ or gp_EGV__NINE____SIX____SIX____SIX____SIX______FOUR____SIX______ONE__ or gp_EGW__ZERO____EIGHT____FOUR____ONE____ONE______FOUR____SIX______ONE__ or gp_EGV__NINE____EIGHT____SIX____ONE____EIGHT______FOUR____SIX______ONE__ or gp_EGW__ONE____FOUR____SEVEN____SIX____THREE______FOUR____SIX______ONE__ or gp_EGV__NINE____TWO____SEVEN____FOUR____SIX______FOUR____SIX______ONE__ or gp_EGV__NINE____FIVE____SEVEN____FIVE____FOUR______FOUR____SIX______ONE__ or gp_EGW__ZERO____ONE____FOUR____THREE____THREE______FOUR____SIX______ONE__ or gp_EGW__ONE____FOUR____FIVE____ONE____NINE______FOUR____SIX______ONE__ or gp_EGV__NINE____SEVEN____EIGHT____EIGHT____ONE______FOUR____SIX______ONE__ or gp_EGV__NINE____SIX____SIX____SIX____FIVE______FOUR____SIX______ONE__ or gp_EGW__ZERO____EIGHT____FOUR____ZERO____NINE______FOUR____SIX______ONE__ or gp_EGW__ZERO____ZERO____EIGHT____SEVEN____NINE______FOUR____SIX______ONE__ or gp_EGV__NINE____SIX____EIGHT____FIVE____ONE______FOUR____SIX______ONE__ or gp_EGW__ZERO____SEVEN____TWO____THREE____EIGHT______FOUR____SIX______ONE__ or gp_EGW__ONE____TWO____TWO____ZERO____FIVE______FOUR____SIX______ONE__ or gp_EGW__ZERO____ZERO____NINE____SIX____ONE______FOUR____SIX______ONE__ or gp_EGW__ZERO____ONE____ZERO____TWO____EIGHT______FOUR____SIX______ONE__ or gp_EGV__NINE____THREE____EIGHT____THREE____FOUR______FOUR____SIX______ONE__ or gp_EGW__ZERO____ONE____SIX____EIGHT____SIX______FOUR____SIX______ONE__ or gp_EGW__ZERO____ZERO____TWO____ONE____SEVEN______FOUR____SIX______ONE__ or gp_EGV__NINE____SIX____NINE____TWO____SEVEN______FOUR____SIX______ONE__ or gp_EGV__NINE____SIX____FIVE____FIVE____EIGHT______FOUR____SIX______ONE__ or gp_EGV__NINE____NINE____EIGHT____THREE____ZERO______FOUR____SIX______ONE__ or gp_EGW__ONE____THREE____ZERO____TWO____TWO______FOUR____SIX______ONE__ or gp_EGW__ZERO____TWO____EIGHT____FOUR____THREE______FOUR____SIX______ONE__ or gp_EGW__ZERO____FOUR____NINE____ONE____EIGHT______FOUR____SIX______ONE__ or gp_EGV__NINE____SIX____ZERO____NINE____THREE______FOUR____SIX______ONE__ or gp_EGW__ONE____ZERO____FOUR____TWO____SEVEN______FOUR____SIX______ONE__ or gp_EGW__ONE____ONE____EIGHT____EIGHT____NINE______FOUR____SIX______ONE__ or gp_EGW__ONE____ONE____THREE____ZERO____SIX______FOUR____SIX______ONE__ or gp_EGW__ZERO____TWO____FOUR____NINE____SIX______FOUR____SIX______ONE__ or gp_EGW__ZERO____NINE____ZERO____FIVE____THREE______FOUR____SIX______ONE__ or gp_EGW__ZERO____FIVE____ONE____FOUR____ONE______FOUR____SIX______ONE__ or gp_EGV__NINE____FOUR____FOUR____ONE____ONE______FOUR____SIX______ONE__ or gp_EGW__ZERO____NINE____EIGHT____NINE____NINE______FOUR____SIX______ONE__ or gp_EGV__NINE____FOUR____EIGHT____FIVE____ONE______FOUR____SIX______ONE__ or gp_EGW__ONE____FOUR____SEVEN____SIX____FOUR______FOUR____SIX______ONE__ or gp_EGV__NINE____FOUR____SEVEN____ONE____TWO______FOUR____SIX______ONE__ or gp_EGW__ZERO____ZERO____EIGHT____SIX____FIVE______FOUR____SIX______ONE__ or gp_EGV__NINE____NINE____FOUR____ONE____FIVE______FOUR____SIX______ONE__ or gp_EGV__NINE____EIGHT____FIVE____FOUR____FIVE______FOUR____SIX______ONE__ or gp_EGW__ZERO____NINE____SEVEN____TWO____SEVEN______FOUR____SIX______ONE__ or gp_EGW__ZERO____ZERO____THREE____TWO____ZERO______FOUR____SIX______ONE__ or gp_EGV__NINE____FIVE____SEVEN____FIVE____FIVE______FOUR____SIX______ONE__ or gp_EGW__ZERO____EIGHT____THREE____NINE____ZERO______FOUR____SIX______ONE__ or gp_EGV__NINE____SIX____NINE____EIGHT____ONE______FOUR____SIX______ONE__ or gp_EGW__ONE____THREE____ONE____EIGHT____EIGHT______FOUR____SIX______ONE__ or gp_EGW__ONE____TWO____SIX____SEVEN____SIX______FOUR____SIX______ONE__ or gp_EGW__ZERO____EIGHT____FIVE____FIVE____EIGHT______FOUR____SIX______ONE__ or gp_EGW__ZERO____ZERO____FIVE____ONE____THREE______FOUR____SIX______ONE__ or gp_EGW__ONE____ZERO____ONE____THREE____TWO______FOUR____SIX______ONE__ or gp_EGW__ZERO____FOUR____NINE____NINE____TWO______FOUR____SIX______ONE__ or gp_EGV__NINE____ONE____FOUR____SIX____FOUR______FOUR____SIX______ONE__ or gp_EGW__ONE____ONE____FOUR____FOUR____ZERO______FOUR____SIX______ONE__ or gp_EGV__NINE____FOUR____SEVEN____EIGHT____FIVE______FOUR____SIX______ONE__ or gp_EGV__NINE____SIX____NINE____ZERO____NINE______FOUR____SIX______ONE__ or gp_EGW__ZERO____FOUR____EIGHT____TWO____SIX______FOUR____SIX______ONE__ or gp_EGV__NINE____SIX____NINE____ONE____ZERO______FOUR____SIX______ONE__ or gp_EGW__ZERO____SEVEN____SEVEN____NINE____EIGHT______FOUR____SIX______ONE__ or gp_EGW__ONE____ONE____SIX____SIX____SIX______FOUR____SIX______ONE__ or gp_EGW__ZERO____SEVEN____THREE____THREE____TWO______FOUR____SIX______ONE__ or gp_EGW__ONE____THREE____THREE____EIGHT____ONE______FOUR____SIX______ONE__ or gp_EGW__ONE____ZERO____SIX____TWO____FOUR______FOUR____SIX______ONE__

381. RXN-19355 (MNXR119450~)
   an [E2 ubiquitin-conjugating enzyme]-S-ubiquitinyl-L-cysteine + a [protein]-L-lysine => an [E2 ubiquitin-conjugating enzyme]-L-cysteine + a [protein]-N6-monoubiquitinyl-L-lysine + H+  (cytosol)
   Genes: gp_EGW__ONE____FOUR____TWO____SEVEN____FOUR______FOUR____SIX______ONE__ or gp_EGW__ONE____THREE____SIX____FOUR____NINE______FOUR____SIX______ONE__ or gp_EGW__ZERO____ZERO____ZERO____NINE____SEVEN______FOUR____SIX______ONE__ or gp_EGW__ONE____THREE____FOUR____ZERO____ONE______FOUR____SIX______ONE__ or gp_EGW__ZERO____SEVEN____FOUR____SIX____ZERO______FOUR____SIX______ONE__ or gp_EGW__ZERO____FIVE____ONE____FIVE____FOUR______FOUR____SIX______ONE__ or gp_EGW__ONE____THREE____FOUR____FOUR____EIGHT______FOUR____SIX______ONE__ or gp_EGV__NINE____SIX____ZERO____FOUR____SIX______FOUR____SIX______ONE__ or gp_EGV__NINE____SIX____THREE____EIGHT____ZERO______FOUR____SIX______ONE__ or gp_EGW__ONE____THREE____ONE____SIX____ZERO______FOUR____SIX______ONE__ or gp_EGV__NINE____FOUR____THREE____EIGHT____NINE______FOUR____SIX______ONE__ or gp_EGW__ZERO____SIX____SIX____SIX____ZERO______FOUR____SIX______ONE__ or gp_EGV__NINE____ONE____SIX____FIVE____SEVEN______FOUR____SIX______ONE__ or gp_EGV__NINE____SEVEN____TWO____EIGHT____SIX______FOUR____SIX______ONE__ or gp_EGW__ZERO____FIVE____SEVEN____FIVE____ZERO______FOUR____SIX______ONE__ or gp_EGW__ZERO____FIVE____SEVEN____FOUR____NINE______FOUR____SIX______ONE__ or gp_EGW__ONE____THREE____TWO____NINE____ONE______FOUR____SIX______ONE__ or gp_EGW__ONE____ZERO____FOUR____NINE____THREE______FOUR____SIX______ONE__ or gp_EGW__ZERO____ONE____TWO____FIVE____THREE______FOUR____SIX______ONE__ or gp_EGW__ZERO____ZERO____SIX____SEVEN____EIGHT______FOUR____SIX______ONE__ or gp_EGV__NINE____FIVE____FIVE____SIX____NINE______FOUR____SIX______ONE__ or gp_EGW__ONE____ZERO____FOUR____NINE____FOUR______FOUR____SIX______ONE__ or gp_EGV__NINE____FIVE____SEVEN____SEVEN____TWO______FOUR____SIX______ONE__ or gp_EGW__ONE____ONE____FIVE____FIVE____SEVEN______FOUR____SIX______ONE__ or gp_EGV__NINE____FIVE____SEVEN____ZERO____THREE______FOUR____SIX______ONE__

382. RXN-14300 (MNXR118607)
   2-oxoglutarate + 4-hydroxybutanoate => succinate semialdehyde + (R)-2-hydroxyglutarate  (cytosol)
   Genes: gp_EGW__ZERO____FOUR____ONE____NINE____SEVEN______FOUR____SIX______ONE__

383. tRNAPhe (7-(3-amino-3-carboxypropyl)wyosine37-C2)-hydroxylase (MNXR118755)
   7-[(3S)-(3-amino-3-carboxypropyl)]-wyosine37 in tRNAPhe + 2-oxoglutarate + oxygen => 7-(2-hydroxy-3-amino-3-carboxypropyl)-wyosine37 in tRNAPhe + succinate + CO2  (cytosol)
   Genes: gp_EGV__NINE____TWO____ONE____SEVEN____ONE______FOUR____SIX______ONE__

384. 2-oxoglutarate reductase ((S)-2-hydroxyglutarate-forming) (MNXR95630)
   (S)-2-hydroxyglutarate + NAD+ <=> 2-oxoglutarate + NADH + H+  (cytosol)
   Genes: gp_EGW__ZERO____NINE____TWO____ONE____FIVE______FOUR____SIX______ONE__

385. oxidative DNA demethylase (MNXR164057)
   an N1-methyladenine in DNA + 2-oxoglutarate + oxygen => an adenine in DNA + CO2 + formaldehyde + succinate  (cytosol)
   Genes: gp_EGV__NINE____ONE____SIX____SIX____THREE______FOUR____SIX______ONE__ or gp_EGV__NINE____THREE____SEVEN____NINE____THREE______FOUR____SIX______ONE__ or gp_EGV__NINE____TWO____ZERO____ONE____ZERO______FOUR____SIX______ONE__ or gp_EGW__ONE____THREE____EIGHT____NINE____EIGHT______FOUR____SIX______ONE__ or gp_EGV__NINE____THREE____SEVEN____NINE____FOUR______FOUR____SIX______ONE__ or gp_EGW__ONE____FOUR____SEVEN____FIVE____ZERO______FOUR____SIX______ONE__ or gp_EGW__ONE____ZERO____SIX____TWO____THREE______FOUR____SIX______ONE__ or gp_EGW__ZERO____ONE____EIGHT____FOUR____SEVEN______FOUR____SIX______ONE__ or gp_EGW__ZERO____NINE____NINE____FIVE____EIGHT______FOUR____SIX______ONE__ or gp_EGW__ONE____ZERO____ZERO____ONE____FOUR______FOUR____SIX______ONE__

386. site-specific DNA-methyltransferase (adenine-specific) (MNXR147937)
   S-adenosyl-L-methionine + an adenine in DNA => S-adenosyl-L-homocysteine + an N6-methyladenine in DNA + H+  (cytosol)
   Genes: gp_EGV__NINE____FIVE____TWO____FOUR____TWO______FOUR____SIX______ONE__

387. oxidative DNA demethylase (MNXR164058)
   an N3-methylcytosine in DNA + 2-oxoglutarate + oxygen => a cytosine in DNA + CO2 + formaldehyde + succinate + H+  (cytosol)
   Genes: gp_EGV__NINE____ONE____SIX____SIX____THREE______FOUR____SIX______ONE__ or gp_EGV__NINE____THREE____SEVEN____NINE____THREE______FOUR____SIX______ONE__ or gp_EGW__ONE____THREE____EIGHT____NINE____EIGHT______FOUR____SIX______ONE__ or gp_EGV__NINE____TWO____ZERO____ONE____ZERO______FOUR____SIX______ONE__ or gp_EGV__NINE____THREE____SEVEN____NINE____FOUR______FOUR____SIX______ONE__ or gp_EGW__ONE____ZERO____SIX____TWO____THREE______FOUR____SIX______ONE__ or gp_EGW__ONE____FOUR____SEVEN____FIVE____ZERO______FOUR____SIX______ONE__ or gp_EGW__ZERO____ONE____EIGHT____FOUR____SEVEN______FOUR____SIX______ONE__ or gp_EGW__ZERO____NINE____NINE____FIVE____EIGHT______FOUR____SIX______ONE__ or gp_EGW__ONE____ZERO____ZERO____ONE____FOUR______FOUR____SIX______ONE__

388. DNA-cytosine methyltransferase (MNXR153383)
   S-adenosyl-L-methionine + a cytosine in DNA => a 5-methylcytosine in DNA + S-adenosyl-L-homocysteine + H+  (cytosol)
   Genes: gp_EGV__NINE____FIVE____EIGHT____THREE____FOUR______FOUR____SIX______ONE__ or gp_EGW__ZERO____ZERO____TWO____SEVEN____FOUR______FOUR____SIX______ONE__ or gp_EGV__NINE____EIGHT____ZERO____FIVE____FIVE______FOUR____SIX______ONE__ or gp_EGW__ZERO____SEVEN____TWO____FIVE____ONE______FOUR____SIX______ONE__ or gp_EGW__ZERO____ZERO____TWO____SEVEN____TWO______FOUR____SIX______ONE__ or gp_EGW__ZERO____TWO____ZERO____FIVE____SIX______FOUR____SIX______ONE__ or gp_EGW__ZERO____ONE____ZERO____ZERO____SIX______FOUR____SIX______ONE__ or gp_EGV__NINE____SIX____TWO____ONE____ONE______FOUR____SIX______ONE__ or gp_EGV__NINE____SIX____TWO____ONE____ZERO______FOUR____SIX______ONE__